One subsystem of Model Exported from COBRA Toolbox (emilpaulitz/PCM), a genome-scale metabolic model of Arabidopsis thaliana: 3 reactions and 5 genes.

1. Tetrahydrodipicolinate synthase, EC 4.3.3.7
   Pyruvate + Aspartate 4-semialdehyde → H2O, water + H+, proton + (2S,4S)-4-Hydroxy-2,3,4,5-tetrahydrodipicolinate  (chloroplast)

2. DAP aminotransferase, EC 2.6.1.83
   H2O, water + Glutamate + H+, proton + 2,3,4,5-Tetrahydrodipicolinate → alpha-Ketoglutarate, 2-Oxoglutarate + Diaminopimelate  (chloroplast)
   Genes: HYC85_024499 or lcl_JACBKZ010000012.1_prot_KAF5936993.1_458

3. DAP decarboxylase, EC 4.1.1.20
   H+, proton + meso-Diaminopimelate → CO2, carbon dioxide + Lysine  (chloroplast)
   Genes: HYC85_013177 or lcl_JACBKZ010000003.1_prot_KAF5953624.1_339 or lcl_JACBKZ010000006.1_prot_KAF5947220.1_64

Genes: HYC85_024499, lcl_JACBKZ010000012.1_prot_KAF5936993.1_458, HYC85_013177, lcl_JACBKZ010000003.1_prot_KAF5953624.1_339, lcl_JACBKZ010000006.1_prot_KAF5947220.1_64

Subsystem: lysine synthesis